# Pyrimidine metabolism - Roseateles sp. MS654
KEGG pathway roj00240
Organism: Roseateles sp. MS654 (Prokaryotes > Bacteria > Betaproteobacteria > Roseateles)
Genes are placed on KEGG's reference pathway by orthology. The organism may not use every step.
Only part of this genome's gene assignments is listed here.
Class: Metabolism > Nucleotide metabolism

Pyrimidine deoxyribonucleotide biosynthesis, UDP => dTTP (module M00938, complete in this genome):
(1) UDP => dUDP. Reaction R02018.
(2) dUDP <=> dUTP. ATP + dUDP <=> ADP + dUTP (R02331, EC 2.7.4.6). Catalysed by nucleoside-diphosphate kinase: ndk (ACO228_09300).
(3) dUTP => dUMP. dUTP + H2O <=> dUMP + Diphosphate (R02100, EC 3.6.1.23). Catalysed by dUTP diphosphatase: dut (ACO228_02110).
(4) dUMP => dTMP. Reaction R02101 or R06613.
(5) dTMP => dTDP. ATP + dTMP <=> ADP + dTDP (R02094, EC 2.7.4.9). Catalysed by dTMP kinase: tmk (ACO228_08555).
(6) dTDP <=> dTTP. ATP + dTDP <=> ADP + dTTP (R02093, EC 2.7.4.6). Catalysed by nucleoside-diphosphate kinase: ndk.

Pyrimidine ribonucleotide biosynthesis, UMP => UDP/UTP,CDP/CTP (module M00052, partly present):
(1) UMP <=> UDP. ATP + UMP <=> ADP + UDP (R00158, EC 2.7.4.22). Catalysed by uridylate kinase: pyrH (ACO228_10365).
(2) UDP <=> UTP. ATP + UDP <=> ADP + UTP (R00156, EC 2.7.4.6). Catalysed by nucleoside-diphosphate kinase: ndk.
(3) UTP => CTP. Reaction R00571 or R00573.
(4) CTP <=> CDP. ATP + CDP <=> ADP + CTP (R00570, EC 2.7.4.6). Catalysed by nucleoside-diphosphate kinase: ndk.

Further reactions:
- 3-Ureidopropionate => beta-Alanine. 3-Ureidopropionate + H2O <=> beta-Alanine + CO2 + Ammonia (R00905, EC 3.5.1.6). Catalysed by beta-ureidopropionase / N-carbamoyl-L-amino-acid hydrolase: uraD (ACO228_11780).
- (R)-3-Ureidoisobutyrate => (R)-3-Amino-2-methylpropanoate. (R)-3-Ureidoisobutyrate + H2O <=> (R)-3-Amino-2-methylpropanoate + CO2 + Ammonia (R04666, EC 3.5.1.6). Catalysed by beta-ureidopropionase / N-carbamoyl-L-amino-acid hydrolase: uraD.
- L-Glutamine => Carbamoyl phosphate. 2 ATP + L-Glutamine + HCO3- + H2O <=> 2 ADP + Orthophosphate + L-Glutamate + Carbamoyl phosphate (R00575, EC 6.3.5.5). Catalysed by carbamoyl-phosphate synthase large subunit: carB (ACO228_08465); carbamoyl-phosphate synthase small subunit: carA (ACO228_08470).
- Carbamoyl phosphate => N-Carbamoyl-L-aspartate. Carbamoyl phosphate + L-Aspartate <=> Orthophosphate + N-Carbamoyl-L-aspartate (R01397, EC 2.1.3.2). Catalysed by aspartate carbamoyltransferase catalytic subunit: ACO228_22915.
- Orotate + 5-Phospho-alpha-D-ribose 1-diphosphate <=> Orotidine 5'-phosphate. Orotidine 5'-phosphate + Diphosphate <=> Orotate + 5-Phospho-alpha-D-ribose 1-diphosphate (R01870, EC 2.4.2.10). Catalysed by orotate phosphoribosyltransferase: pyrE (ACO228_18040).
- Orotidine 5'-phosphate => UMP. Orotidine 5'-phosphate <=> UMP + CO2 (R00965, EC 4.1.1.23). Catalysed by orotidine-5'-phosphate decarboxylase: pyrF (ACO228_16435).
- Uracil => UMP. UMP + Diphosphate <=> Uracil + 5-Phospho-alpha-D-ribose 1-diphosphate (R00966, EC 2.4.2.9). Catalysed by uracil phosphoribosyltransferase: upp (ACO228_01930); pyrimidine operon attenuation protein / uracil phosphoribosyltransferase: pyrR (ACO228_22910).
- UMP => Uridine. UMP + H2O <=> Uridine + Orthophosphate (R00963, EC 3.1.3.5). Catalysed by 5'/3'-nucleotidase: surE (ACO228_03775).
- dUMP => dUDP. ATP + dUMP <=> ADP + dUDP (R02098, EC 2.7.4.9). Catalysed by dTMP kinase: tmk.
- dUMP => Deoxyuridine. dUMP + H2O <=> Deoxyuridine + Orthophosphate (R02102, EC 3.1.3.5). Catalysed by 5'/3'-nucleotidase: surE.
- Deoxyuridine <=> Uracil. Deoxyuridine + Orthophosphate <=> Uracil + 2-Deoxy-D-ribose 1-phosphate (R02484, EC 2.4.2.4). Catalysed by thymidine phosphorylase: deoA (ACO228_02095).
- dTMP => Thymidine. dTMP + H2O <=> Thymidine + Orthophosphate (R01569, EC 3.1.3.5). Catalysed by 5'/3'-nucleotidase: surE.
- Thymidine <=> Thymine + 2-Deoxy-D-ribose 1-phosphate. Thymidine + Orthophosphate <=> Thymine + 2-Deoxy-D-ribose 1-phosphate (R01570, EC 2.4.2.4). Catalysed by thymidine phosphorylase: deoA.
- CMP => Cytidine. CMP + H2O <=> Cytidine + Orthophosphate (R00511, EC 3.1.3.5). Catalysed by 5'/3'-nucleotidase: surE.
- dCDP <=> dCTP. ATP + dCDP <=> ADP + dCTP (R02326, EC 2.7.4.6). Catalysed by nucleoside-diphosphate kinase: ndk.
- dCMP => Deoxycytidine. dCMP + H2O <=> Deoxycytidine + Orthophosphate (R01664, EC 3.1.3.5). Catalysed by 5'/3'-nucleotidase: surE.
- 2'-Deoxy-5-hydroxymethylcytidine-5'-diphosphate => 2'-Deoxy-5-hydroxymethylcytidine-5'-triphosphate. 2'-Deoxy-5-hydroxymethylcytidine-5'-diphosphate + ATP <=> 2'-Deoxy-5-hydroxymethylcytidine-5'-triphosphate + ADP (R00139, EC 2.7.4.6). Catalysed by nucleoside-diphosphate kinase: ndk.
- 3'-UMP => Uridine. 3'-UMP + H2O <=> Uridine + Orthophosphate (R01877, EC 3.1.3.6). Catalysed by 5'/3'-nucleotidase: surE.
- 3'-CMP => Cytidine. 3'-CMP + H2O <=> Cytidine + Orthophosphate (R02370, EC 3.1.3.6). Catalysed by 5'/3'-nucleotidase: surE.

Modules complete in this genome:
- Pyrimidine deoxyribonucleotide biosynthesis, UDP => dTTP (M00938)
